Lactobacillus antri DSM 16041 (Tjmoutinho/Lactobacillus): Riboflavin metabolism
Organism: Limosilactobacillus antri DSM 16041
8 reactions and 6 genes.
The model file names no subsystems; reactions are grouped by the subsystem or pathway that their identifiers have in BiGG, VMH, KEGG or MetaCyc, so a group may be only a fragment of its pathway.

- D-Ribulose5-phosphate => Formate + H+ + 3-4-dihydroxy-2-butanone4-phosphate in the cytosol. D-ribulose 5-phosphate formate-lyase (L-3,4-dihydroxybutan-2-one 4-phosphate-forming) (EC 4.1.99.12), encoded by (525309_._3_._peg_._1266 or 525309_._3_._peg_._1296) and 525309_._3_._peg_._1266.
- 4--1-D-Ribitylamino-5-aminouracil + 3-4-dihydroxy-2-butanone4-phosphate <=> 2 H2O + Phosphate + H+ + 6-7-Dimethyl-8--1-D-ribityllumazine in the cytosol. 5-amino-6-(D-ribitylamino)uracil butanedionetransferase (EC 2.5.1.78), encoded by 525309_._3_._peg_._1267.
- H+ + 2 6-7-Dimethyl-8--1-D-ribityllumazine => Riboflavin + 4--1-D-Ribitylamino-5-aminouracil in the cytosol. 6,7-Dimethyl-8-(1-D-ribityl)lumazine:6,7-dimethyl-8-(1-D-ribityl)lumazine 2,3-butanediyltransferase (EC 2.5.1.9), encoded by 525309_._3_._peg_._1265.
- ATP + Riboflavin <=> ADP + FMN + H+ in the cytosol. ATP:riboflavin 5'-phosphotransferase (EC 2.7.1.26), encoded by 525309_._3_._peg_._530 and 525309_._3_._peg_._530.
- ATP + FMN => PPi + FAD in the cytosol. ATP:FMN adenylyltransferase (EC 2.7.7.2), encoded by 525309_._3_._peg_._530 and 525309_._3_._peg_._530.
- 3 H2O + GTP => PPi + Formate + 3 H+ + 2,5-Diamino-6-(5'-phosphoribosylamino)-4-pyrimidineone in the cytosol. GTP 7,8-8,9-dihydrolase (diphosphate-forming) (EC 3.5.4.25), encoded by 525309_._3_._peg_._1266.
- H2O + H+ + 2,5-Diamino-6-(5'-phosphoribosylamino)-4-pyrimidineone => NH3 + 5-Amino-6--5-phosphoribosylaminouracil in the cytosol. 2,5-Diamino-6-hydroxy-4-(5-phosphoribosylamino)-pyrimidine 2-aminohydrolase (EC 3.5.4.26), encoded by 525309_._3_._peg_._1264 and 525309_._3_._peg_._1264.
- NADP + 5-Amino-6--5-phosphoribitylaminouracil <=> NADPH + H+ + 5-Amino-6--5-phosphoribosylaminouracil in the cytosol. 5-amino-6-(5-phosphoribitylamino)uracil:NADP+ 1'-oxidoreductase (EC 1.1.1.193), encoded by 525309_._3_._peg_._1264 or 525309_._3_._peg_._1264.

Genes: 525309_._3_._peg_._1266, 525309_._3_._peg_._1296, 525309_._3_._peg_._530, 525309_._3_._peg_._1267, 525309_._3_._peg_._1265, 525309_._3_._peg_._1264